One subsystem of 1778.48 (emmamglass/ProbioticsAndWomensHealth), a genome-scale metabolic model of Mycobacterium gordonae: 9 reactions and 17 genes.
The model file names no subsystems; reactions are grouped by the subsystem or pathway that their identifiers have in BiGG, VMH, KEGG or MetaCyc, so a group may be only a fragment of its pathway.
Gene identifiers with a prefix, such as xyl:ET495_09035, appear to be sequence matches in KEGG and can belong to other species.

1. Dttp:Alpha-D-Glucose-1-Phosphate Thymidylyltransferase, EC 2.7.7.24
   Glucose-1-phosphate + TTP <=> PPi + dTDPglucose  (cytosol)
   Genes: xyl:ET495_09035 or mid:MIP_07147

2. Dtdp-Glucose 4,6-Dehydratase, EC 4.2.1.46
   dTDPglucose => dTDP-4-oxo-6-deoxy-D-glucose + H2O  (cytosol)
   Genes: hma:rrnAC2178 or mmae:MMARE11_10390 or mchi:AN480_24220

3. dTDP-4-dehydro-6-deoxy-D-glucose 3,5-epimerase, EC 5.1.3.13
   dTDP-4-oxo-6-deoxy-D-glucose <=> dTDP-4-oxo-L-rhamnose  (cytosol)
   Genes: mshg:MSG_00975 or mkn:MKAN_27450 or mshg:MSG_04016

4. Dtdp-4-Dehydrorhamnose Reductase, EC 1.1.1.133
   dTDP-4-oxo-L-rhamnose + NADPH + H+ <=> dTDP-rhamnose + NADP  (cytosol)
   Genes: mkn:MKAN_21170

5. ATP:streptomycin 6-phosphotransferase, EC 2.7.1.72
   Streptomycin + ATP <=> Streptomycin 6-phosphate + ADP + H+  (cytosol)
   Genes: fre:Franean1_3590

6. 1D-myo-inositol-3-phosphate lyase (isomerizing), EC 5.5.1.4
   6-O-phosphonato-alpha-D-glucopyranose => Inositol 3-phosphate  (cytosol)
   Genes: mul:MUL_0064

7. Myo-Inositol-1(Or 4)-Monophosphatase, EC 3.1.3.25
   H2O + Inositol 3-phosphate => Phosphate + L-Inositol  (cytosol)
   Genes: mid:MIP_04468 or mshg:MSG_01828

8. myo-Inositol:NAD+ 2-oxidoreductase, EC 1.1.1.18
   L-Inositol + NAD <=> 2-Inosose + NADH + H+  (cytosol)
   Genes: arf:AR1Y2_2785 or mchi:AN480_27980

9. Hexokinase, EC 2.7.1.1, 2.7.1.2
   ATP + D-Glucose <=> ADP + H+ + D-glucose-6-phosphate  (cytosol)
   Genes: xce:Xcel_2121 or mtu:Rv0650

Genes: xyl:ET495_09035, mid:MIP_07147, fre:Franean1_3590, hma:rrnAC2178, mmae:MMARE11_10390, mchi:AN480_24220, mul:MUL_0064, arf:AR1Y2_2785, mchi:AN480_27980, mkn:MKAN_21170, mid:MIP_04468, mshg:MSG_01828, mshg:MSG_00975, mkn:MKAN_27450, mshg:MSG_04016, xce:Xcel_2121, mtu:Rv0650

Subsystem: Streptomycin biosynthesis